One subsystem of GCA_001729785.1 (dienerlab/2026_strain_course), a genome-scale metabolic model of an organism or community that the file does not name: 9 reactions and 6 genes.

1. quinone reductase, EC 7.1.1.2
   H+ + NADH + Menaquinone 7 → NAD + mql7  (cytosol)
   Genes: CP017183_1_1150 or CP017183_1_1505 or CP017183_1_3946 or CP017183_1_4317 or CP017183_1_432 or CP017183_1_663

2. NADH:quinone oxidoreductase, EC 1.6.5.2
   H+ + NADH + Chinone → NAD + Quinol  (cytosol)
   Genes: CP017183_1_1505 or CP017183_1_3946 or CP017183_1_4317 or CP017183_1_432 or CP017183_1_663

3. quinone reductase, EC 7.1.1.2
   H+ + NADH + 2-Demethylmenaquinone 8 → NAD + 2-Demethylmenaquinol 8  (cytosol)
   Genes: CP017183_1_1150 or CP017183_1_1505 or CP017183_1_3946 or CP017183_1_4317 or CP017183_1_432 or CP017183_1_663

4. quinone reductase, EC 1.6.5.2
   H+ + NADPH + Ubiquinone-8 → NADP + Ubiquinol-8  (cytosol)
   Genes: CP017183_1_1505 or CP017183_1_3946 or CP017183_1_4317 or CP017183_1_432 or CP017183_1_663

5. quinone reductase, EC 1.6.5.2
   H+ + NADPH + 2-Demethylmenaquinone 8 → NADP + 2-Demethylmenaquinol 8  (cytosol)
   Genes: CP017183_1_1505 or CP017183_1_3946 or CP017183_1_4317 or CP017183_1_432 or CP017183_1_663

6. quinone reductase, EC 1.6.5.2
   H+ + NADPH + Menaquinone6 → NADP + Menaquinol6  (cytosol)
   Genes: CP017183_1_1505 or CP017183_1_3946 or CP017183_1_4317 or CP017183_1_432 or CP017183_1_663

7. quinone reductase, EC 1.6.5.2
   H+ + NADPH + 2-demethylmenaquinone-6 → NADP + 2-[(2E,6E,10E,14E,18E)-3,7,11,15,19,23-hexamethyltetracosa-2,6,10,14,18,22-hexaen-1-yl]naphthalene-1,4-diol  (cytosol)
   Genes: CP017183_1_1505 or CP017183_1_3946 or CP017183_1_4317 or CP017183_1_432 or CP017183_1_663

8. quinone reductase, EC 1.6.5.2
   H+ + NADH + 2-demethylmenaquinone-6 → NAD + 2-[(2E,6E,10E,14E,18E)-3,7,11,15,19,23-hexamethyltetracosa-2,6,10,14,18,22-hexaen-1-yl]naphthalene-1,4-diol  (cytosol)
   Genes: CP017183_1_1505 or CP017183_1_3946 or CP017183_1_4317 or CP017183_1_432 or CP017183_1_663

9. quinone reductase, EC 1.6.5.2
   H+ + NADH + Menaquinone6 → NAD + Menaquinol6  (cytosol)
   Genes: CP017183_1_1505 or CP017183_1_3946 or CP017183_1_4317 or CP017183_1_432 or CP017183_1_663

Subsystem: MQL6-NADH-OXIDO